Lactobacillus reuteri strain MM34-4A (Tjmoutinho/Lactobacillus): Fatty Acid Degradation
Organism: Limosilactobacillus reuteri
3 reactions and 5 genes.
The model file names no subsystems; reactions are grouped by the subsystem or pathway that their identifiers have in BiGG, VMH, KEGG or MetaCyc, so a group may be only a fragment of its pathway.

1. (S)-3-Hydroxybutanoyl-CoA:NAD+ oxidoreductase, EC 1.1.1.211, 1.1.1.35
   NAD + (S)-3-Hydroxybutyryl-CoA <=> NADH + H+ + Acetoacetyl-CoA  (cytosol)
   Genes: 1598_._290_._peg_._107 or 1598_._290_._peg_._107

2. Acetyl-CoA:acetyl-CoA C-acetyltransferase, EC 2.3.1.9
   2 Acetyl-CoA <=> CoA + Acetoacetyl-CoA  (cytosol)
   Genes: 1598_._290_._peg_._709 or 1598_._290_._peg_._709

3. primary_alcohol:NAD+ oxidoreductase, EC 1.1.1.1, 1.1.1.71
   NAD + 1-Alcohol <=> NADH + H+ + RCHO  (cytosol)
   Genes: 1598_._290_._peg_._1511 or 1598_._290_._peg_._398 or 1598_._290_._peg_._904